Unassigned in Helicobacter pylori B38
Subsystem of AGORA2 Helicobacter pylori B38, a genome-scale metabolic model of Helicobacter pylori B38, version 2.01. It holds 4 reactions and 3 genes.
Reactions are grouped by the subsystem they have in other AGORA2 strains.

1. Propanoate:CoA ligase (AMP-forming) irreversible (r0318i)
   ATP + proton + Propionate -> Propinol adenylate + Diphosphate  (cytoplasm)
   Genes: WP_001175429.1 or HELPY_RS02020

2. Propinol Adenylate:Coa Ligase (AMP-Forming) Ec:6.2.1.17 Ec:6.2.1.1 (r0220)
   Propinol adenylate + Coenzyme A <-> AMP + proton + Propanoyl-CoA  (cytoplasm)
   Genes: WP_001175429.1 or HELPY_RS02020

3. Isocitrate:NADP+ Oxidoreductase (Decarboxylating) Ec:1.1.1.42 (r0422)
   Isocitrate + Nicotinamide adenine dinucleotide phosphate <-> oxalatosuccinate(3-) + proton + Nicotinamide adenine dinucleotide phosphate - reduced  (cytoplasm)
   Genes: HELPY_RS00160

4. Oxalosuccinate:NADP+ Oxidoreductase (Decarboxylating) Ec:1.1.1.42 (r0082)
   oxalatosuccinate(3-) + proton -> 2-Oxoglutarate + Carbon dioxide  (cytoplasm)
   Genes: HELPY_RS00160